AGORA2 Escherichia coli 96 0109: Arginine and proline metabolism
Organism: Escherichia coli 96 0109
45 reactions and 73 genes.

1. 1-Pyrroline-4-hydroxy-2-carboxylate aminohydrolase (decyclizing) (1P4H2CBXLAH), EC 3.5.4.22
   1-Pyrroline-4-hydroxy-2-carboxylate + H2O + H+ ⇌ 2,5-Dioxopentanoate + Ammonium  (cytosol)
   Genes: BE05_RS03330
   MetaNetX MNXR93752

2. 5-deoxyadenosine nuclosidase (5DOAN)
   5-Deoxyadenosine + H2O → 5-deoxyribose + Adenine  (cytosol)

3. Trans-aconitate methyltransferase (ACONMT), EC 2.1.1.144
   trans-Aconitate + S-Adenosyl-L-methionine → E-3-carboxy-2-pentenedioate 6-methyl ester + S-Adenosyl-L-homocysteine  (cytosol)
   Genes: WP_001286577.1 or BE05_RS12225
   MetaNetX MNXR441

4. S-Adenosyl-L-methionine:[myelin-basic-protein]-arginine N-omega methyltransferase (MBPAOMT)
   S-Adenosyl-L-methionine + [Myeline basic protein] L-arginine ⇌ S-Adenosyl-L-homocysteine + H+ + [Myeline basic protein] N(omega)-methyl-L-arginine  (cytosol)
   Genes: WP_000096047.1

5. acetylornithine transaminase (ACOTA), EC 2.6.1.11
   N(2)-acetyl-L-ornithine + 2-Oxoglutarate ⇌ 2-acetamido-5-oxopentanoate + L-glutamate  (cytosol)
   Genes: 1005414.3.4896_7.peg
   MetaNetX MNXR30610

6. glutamate 5-kinase (GLU5K), EC 2.7.2.11
   ATP + L-glutamate → ADP + L-Glutamate 5-phosphate  (cytosol)
   Genes: 1005414.3.407.peg
   MetaNetX MNXR32778

7. Glutamate-5-semialdehyde dehydrogenase, reversible (G5SDr), EC 1.2.1.41
   L-Glutamate 5-phosphate + H+ + NADPH ⇌ L-Glutamate 5-semialdehyde + NADP+ + phosphate  (cytosol)
   Genes: BE05_RS02280
   MetaNetX MNXR2454

8. ornithine transacetylase (ORNTAC), EC 2.3.1.35
   N(2)-acetyl-L-ornithine + L-glutamate ⇌ N-acetyl-L-glutamate(2-) + Ornithine  (cytosol)
   Genes: 1005414.3.4895.peg
   MetaNetX MNXR32051

9. acetylglutamate kinase (ACGK), EC 2.7.2.8
   N-acetyl-L-glutamate(2-) + ATP → N-acetyl-L-gamma-glutamyl phosphate(3-) + ADP  (cytosol)
   Genes: (BE05_RS26565 or WP_001295507.1) or (WP_001295507.1 or BE05_RS26565)
   MetaNetX MNXR382

10. L-Arginine:glycine amidinotransferase (ARGAMDTR)
   4-Aminobutanoate + L-arginine ⇌ 4-Guanidinobutanoate + Ornithine  (cytosol)
   Genes: BE05_RS05835 or BE05_RS28930 or BE05_RS26505 or BE05_RS18205

11. 4-Guanidinobutanoate amidinohydrolase (4GBTAH)
   4-Guanidinobutanoate + H2O ⇌ 4-Aminobutanoate + Urea  (cytosol)
   Genes: BE05_RS02920 or WP_001301830.1

12. urease (UREA), EC 3.5.1.5
   H2O + 2 H+ + Urea → CO2 + 2 Ammonium  (cytosol)
   Genes: (BE05_RS07855 and BE05_RS07845 and BE05_RS07850) or (BE05_RS07840 and (WP_000966485.1 or BE05_RS07860) and (WP_001021389.1 or BE05_RS07870) and (BE05_RS07865 or WP_001142971.1))
   MetaNetX MNXR84402

13. Adenosylmethionine Decarboxylase (ADMDC), EC 4.1.1.50
   S-Adenosyl-L-methionine + H+ → S-Adenosylmethioninamine + CO2  (cytosol)
   Genes: BE05_RS01435
   Rhea 15984; KEGG R00178; MetaNetX MNXR95455

14. allophanate hydrolase (ALPHNH), EC 3.5.1.54
   Allophanate + H2O + 3 H+ → 2 CO2 + 2 Ammonium  (cytosol)
   Genes: BE05_RS04825 and BE05_RS04820
   MetaNetX MNXR81667

15. amidase (AMID), EC 3.5.1.4
   4-Guanidinobutanamide + H2O → 4-Guanidinobutanoate + Ammonium  (cytosol)
   Genes: BE05_RS02160
   MetaNetX MNXR81677

16. amidase (AMID2), EC 3.5.1.4
   H2O + 2-Phenylacetamide → Ammonium + phenylacetate  (cytosol)
   Genes: BE05_RS02160
   MetaNetX MNXR81678

17. amidase (AMID4), EC 3.5.1.4
   Acetamide + H2O → Acetate + Ammonium  (cytosol)
   Genes: BE05_RS02160
   MetaNetX MNXR81680

18. amidase (AMID5), EC 3.5.1.4
   Acrylamide + H2O → acrylate + Ammonium  (cytosol)
   Genes: BE05_RS02160
   MetaNetX MNXR81681

19. arginine decarboxylase (ARGDC), EC 4.1.1.19
   L-arginine + H+ → agmatinium(2+) + CO2  (cytosol)
   Genes: BE05_RS27405 or BE05_RS20780 or (WP_001295380.1 or WP_000978640.1)
   MetaNetX MNXR778

20. agmatinase (AGMT), EC 3.5.3.11
   agmatinium(2+) + H2O → Putrescine + Urea  (cytosol)
   Genes: WP_000105566.1 or BE05_RS20770
   MetaNetX MNXR558

21. Spermidine:putrescine 4-aminobutyltransferase (PSCNABT)
   Putrescine + Spermidine ⇌ trimethylenediaminium + Homospermidine  (cytosol)
   Genes: WP_001301705.1 or BE05_RS26460

22. Putrescine:putrescine 4-aminobutyltransferase (ammonia-forming) (PTRCABT)
   2 Putrescine ⇌ Homospermidine + Ammonium  (cytosol)
   Genes: WP_001301705.1 or BE05_RS26460

23. Putrescine Transaminase (PTRCTA), EC 2.6.1.29
   2-Oxoglutarate + Putrescine → 4-Aminobutanal + L-glutamate  (cytosol)
   Genes: BE05_RS21505 or WP_001303670.1
   MetaNetX MNXR32288

24. Arginine racemase (ARGR)
   L-arginine ⇌ D-arginine  (cytosol)
   Genes: BE05_RS17420 or BE05_RS25920

25. Arginine succinyltransferase (AST), EC 2.3.1.109
   L-arginine + Succinyl-CoA → CoA + H+ + N2-Succinyl-L-arginine  (cytosol)
   Genes: WP_000989419.1 or BE05_RS13845
   MetaNetX MNXR879

26. Succinylarginine dihydrolase (SADH), EC 2.6.1.69
   2 H2O + 2 H+ + N2-Succinyl-L-arginine → CO2 + 2 Ammonium + N2-Succinyl-L-ornithine  (cytosol)
   Genes: BE05_RS13835 or WP_000995025.1
   MetaNetX MNXR84149

27. Succinylornithine transaminase (SOTA), EC 2.6.1.81
   2-Oxoglutarate + N2-Succinyl-L-ornithine → L-glutamate + N2-Succinyl-L-glutamate 5-semialdehyde  (cytosol)
   Genes: BE05_RS13850
   MetaNetX MNXR32423

28. Succinylglutamic semialdehyde dehydrogenase (SGSAD), EC 1.2.1.71
   H2O + NAD+ + N2-Succinyl-L-glutamate 5-semialdehyde → 2 H+ + NADH + N2-Succinyl-L-glutamate  (cytosol)
   Genes: BE05_RS13840
   MetaNetX MNXR4831

29. Succinylglutamate desuccinylase (SGDS), EC 3.5.1.96
   H2O + N2-Succinyl-L-glutamate → L-glutamate + Succinate  (cytosol)
   Genes: (WP_000368529.1 or BE05_RS13830) or (BE05_RS13830 or WP_000368529.1)
   MetaNetX MNXR32394

30. Carbamate kinase (CBMK)
   ATP + CO2 + Ammonium → ADP + Carbamoyl phosphate + 2 H+  (cytosol)
   Genes: BE05_RS03940 or BE05_RS02815 or WP_000661633.1 or WP_000855395.1 or WP_000038002.1

31. N-acetylornithine carbamoyltransferase (ACOCT), EC 2.1.3.9
   N(2)-acetyl-L-ornithine + Carbamoyl phosphate → N-Acetyl-L-citrulline + phosphate  (cytosol)
   Genes: BE05_RS18210 or WP_000087269.1 or BE05_RS20760 or WP_000098609.1
   MetaNetX MNXR8742

32. Creatinine iminohydrolase (CRTNIH)
   creatinine + H2O + H+ ⇌ N-Methylhydantoin + Ammonium  (cytosol)
   Genes: BE05_RS10975 or WP_001176295.1

33. L-Erythro-4-Hydroxyglutamate:2-Oxoglutarate Aminotransferase (EHGLAT), EC 2.6.1.1
   2-Oxoglutarate + erythro-4-hydroxy-L-glutamate(1-) → 4-hydroxy-2-oxoglutarate(2-) + L-glutamate  (cytosol)
   Genes: BE05_RS06405
   MetaNetX MNXR33771

34. 2-dehydro-3-deoxy-phosphogluconate aldolase (DDPGA), EC 4.1.2.14
   4-hydroxy-2-oxoglutarate(2-) ⇌ glyoxylate + Pyruvate  (cytosol)
   Genes: (BE05_RS14420 and BE05_RS14420) or BE05_RS14420
   MetaNetX MNXR1487

35. gamma-glutamyl-gamma aminobutyric acid dehydrogenase (GGGABADr), EC 1.2.1.-
   gamma-glutamyl-gamma-butyraldehyde + H2O + NADP+ ⇌ gamma-glutamyl-gamma aminobutyric acid + 2 H+ + NADPH  (cytosol)
   Genes: BE05_RS11125 or (WP_000799956.1 or BE05_RS23230)
   MetaNetX MNXR2598

36. Gamma-glutamyl-gamma aminobutyric acid dehydrogenase, NAD (GGGABARr), EC 1.2.1.-
   gamma-glutamyl-gamma-butyraldehyde + H2O + NAD+ ⇌ gamma-glutamyl-gamma aminobutyric acid + 2 H+ + NADH  (cytosol)
   Genes: BE05_RS11125 or (BE05_RS23230 or WP_000799956.1)
   MetaNetX MNXR85589

37. methylthioadenosine nucleosidase (MTAN), EC 3.2.2.16
   5-Methylthioadenosine + H2O → 5-Methylthio-D-ribose + Adenine  (cytosol)
   Genes: BE05_RS01635 and BE05_RS01635
   MetaNetX MNXR3638

38. L-ProlineNADP+ 5-oxidoreductase (P5CRyr), EC 1.5.1.2
   NADP+ + L-proline ⇌ 1-Pyrroline-5-carboxylate + 2 H+ + NADPH  (cytosol)
   Genes: BE05_RS03165 or WP_001301911.1
   MetaNetX MNXR7299

39. L-ProlineNAD+ 5-Oxidoreductase (PRO1x), EC 1.5.1.2, 1.5.99.8
   NAD+ + L-proline → 1-Pyrroline-5-carboxylate + 2 H+ + NADH  (cytosol)
   Genes: BE05_RS03165 or WP_001301911.1
   Rhea 14108; KEGG R01248; MetaNetX MNXR102303

40. Proline Dehydrogenase (PROD2), EC 1.5.-.-, 1.5.99.8
   FAD + L-proline → 1-Pyrroline-5-carboxylate + FADH2 + H+  (cytosol)
   Genes: BE05_RS07515
   KEGG R10507; MetaNetX MNXR103187

41. Proline dehydrogenase (trans-4-Hydroxy-L-proline) (PROD3), EC 1.5.99.8
   trans-4-hydroxy-L-proline + FAD ⇌ L-1-Pyrroline-3-hydroxy-5-carboxylate + FADH2 + H+  (cytosol)
   Genes: BE05_RS07515
   MetaNetX MNXR85051

42. Glutathionylspermidine amidase (GSPMDA), EC 3.5.1.78
   Glutathionylspermidine + H2O → Reduced glutathione + Spermidine  (cytosol)
   Genes: BE05_RS21075
   MetaNetX MNXR2822

43. Glutathionylspermidine synthetase (GSPMDS), EC 6.3.1.8
   ATP + Reduced glutathione + Spermidine → ADP + Glutathionylspermidine + H+ + phosphate  (cytosol)
   Genes: BE05_RS21075
   MetaNetX MNXR2823

44. Spermidine acetyltransferase (SPMDAT1), EC 2.3.1.57
   Acetyl-CoA + Spermidine → N(1)-acetylspermidinium(2+) + CoA + H+  (cytosol)
   Genes: WP_001138581.1 or BE05_RS12995
   MetaNetX MNXR104491

45. Spermidine acetyltransferase (N8) (SPMDAT2), EC 2.3.1.57, 2.6.1.29
   Acetyl-CoA + Spermidine → CoA + H+ + N(8)-acetylspermidinium(2+)  (cytosol)
   Genes: WP_001138581.1 or BE05_RS12995
   MetaNetX MNXR104492

Genes: BE05_RS03330, BE05_RS02920, WP_001301830.1, BE05_RS26565, WP_001295507.1, BE05_RS18210, WP_000087269.1, BE05_RS20760, WP_000098609.1, WP_001286577.1, BE05_RS12225, 1005414.3.4896_7.peg, BE05_RS01435, WP_000105566.1, BE05_RS20770, BE05_RS04825, BE05_RS04820, BE05_RS02160, BE05_RS05835, BE05_RS28930, BE05_RS26505, BE05_RS18205, BE05_RS27405, BE05_RS20780, WP_001295380.1, WP_000978640.1, BE05_RS17420, BE05_RS25920, WP_000989419.1, BE05_RS13845, BE05_RS03940, BE05_RS02815, WP_000661633.1, WP_000855395.1, WP_000038002.1, BE05_RS10975, WP_001176295.1, BE05_RS14420, BE05_RS06405, BE05_RS02280, BE05_RS11125, WP_000799956.1, BE05_RS23230, 1005414.3.407.peg, BE05_RS21075, WP_000096047.1, BE05_RS01635, 1005414.3.4895.peg, BE05_RS03165, WP_001301911.1, BE05_RS07515, WP_001301705.1, BE05_RS26460, BE05_RS21505, WP_001303670.1, BE05_RS13835, WP_000995025.1, WP_000368529.1, BE05_RS13830, BE05_RS13840, BE05_RS13850, WP_001138581.1, BE05_RS12995, BE05_RS07855, BE05_RS07845, BE05_RS07850, BE05_RS07840, WP_000966485.1, BE05_RS07860, WP_001021389.1, BE05_RS07870, BE05_RS07865, WP_001142971.1